bsubtilis (hollowjellyfish0405/GEM-Analysis-gapseq-AlphaGEM-Zebrafish): lactose and galactose degradation I
Organism: an organism or community that the file does not name
4 reactions and 8 genes.

- H2O + Lactose-6-phosphate → beta-D-Glucose + 6-Phospho-D-galactose in the cytosol. Lactose 6-phosphate 6-phosphogalactohydrolase (EC 3.2.1.85), encoded by sp_O05508_O05508 or sp_P40740_P40740 or sp_P42403_P42403 or sp_P42973_P42973.
- 6-Phospho-D-galactose ⇌ D-Tagatose 6-phosphate in the cytosol. D-Galactose 6-phosphate ketol-isomerase (EC 5.3.1.26), no gene assigned.
- ATP + D-Tagatose 6-phosphate → H+ + ADP + D-Tagatose 1,6-biphosphate in the cytosol. ATP:D-tagatose-6-phosphate 1-phosphotransferase (EC 2.7.1.11), encoded by sp_O31714_O31714 or sp_O34529_O34529.
- D-Tagatose 1,6-biphosphate ⇌ Glycerone-phosphate + Glyceraldehyde3-phosphate in the cytosol. D-tagatose 1,6-bisphosphate D-glyceraldehyde-3-phosphate-lyase (glycerone-phosphate-forming) (EC 4.1.2.40), encoded by sp_P13243_P13243 or sp_P42420_P42420.

Genes: sp_P13243_P13243, sp_P42420_P42420, sp_O31714_O31714, sp_O34529_O34529, sp_O05508_O05508, sp_P40740_P40740, sp_P42403_P42403, sp_P42973_P42973